Path2Models BMID000000141442: Reactions with no subsystem (part 7 of 9)
Organism: Mycobacterium vanbaalenii (strain DSM 7251 / PYR-1)
1031 reactions and 898 genes.

622. MNXR55229_i
   3 H(+) + acetyl-CoA(4-) + 3-hydroxyadipyl-CoA ⇌ CoA + 2-[(1R,6S)-1,6-dihydroxycyclohexa-2,4-dien-1-yl]acetyl-coA + 2 H2O  (intracellular)
   Genes: MetaCyc_GIWR_222_MONOMER or MetaCyc_GIWR_343_MONOMER or MetaCyc_GIWR_347_MONOMER or MetaCyc_GIWR_1634_MONOMER or MetaCyc_GIWR_1995_MONOMER or MetaCyc_GIWR_1996_MONOMER or MetaCyc_GIWR_1997_MONOMER or MetaCyc_GIWR_1999_MONOMER or MetaCyc_GIWR_2628_MONOMER or MetaCyc_GIWR_2896_MONOMER or MetaCyc_GIWR_3065_MONOMER or MetaCyc_GIWR_3425_MONOMER or MetaCyc_GIWR_3629_MONOMER or MetaCyc_GIWR_3966_MONOMER or MetaCyc_GIWR_4020_MONOMER or MetaCyc_GIWR_4171_MONOMER or MetaCyc_GIWR_4242_MONOMER or MetaCyc_GIWR_4265_MONOMER or MetaCyc_GIWR_4288_MONOMER or MetaCyc_GIWR_4628_MONOMER

623. MNXR21332_i, EC 2.3.1.16
   CoA + 4-hydroxybenzoyl-acetyl-CoA ⇌ acetyl-CoA(4-) + 4-hydroxybenzoyl-CoA(4-)  (intracellular)
   Genes: MetaCyc_GIWR_2011_MONOMER or MetaCyc_GIWR_4174_MONOMER or MetaCyc_GIWR_4188_MONOMER or MetaCyc_GIWR_921_MONOMER or MetaCyc_GIWR_2635_MONOMER or MetaCyc_GIWR_4241_MONOMER or MetaCyc_GIWR_4629_MONOMER

624. MNXR63000_i
   H(+) + CoA + H2O + N-acetylglutaminylglutamine ⇌ acetyl-CoA(4-) + 2 L-glutamine zwitterion  (intracellular)
   Genes: MetaCyc_GIWR_2289_MONOMER

625. MNXR61851_i, EC 2.3.1.9
   CoA + acetoacetyl-CoA ⇌ 2 acetyl-CoA(4-)  (intracellular)
   Genes: MetaCyc_GIWR_2011_MONOMER or MetaCyc_GIWR_4174_MONOMER or MetaCyc_GIWR_4188_MONOMER or MetaCyc_GIWR_263_MONOMER or MetaCyc_GIWR_905_MONOMER or MetaCyc_GIWR_1988_MONOMER or MetaCyc_GIWR_2000_MONOMER or MetaCyc_GIWR_3087_MONOMER or MetaCyc_GIWR_4341_MONOMER or MetaCyc_GIWR_4717_MONOMER or MetaCyc_GIWR_4909_MONOMER or MetaCyc_GIWR_4934_MONOMER or MetaCyc_GIWR_4983_MONOMER or MetaCyc_GIWR_5111_MONOMER or MetaCyc_GIWR_5271_MONOMER or MetaCyc_GIWR_5308_MONOMER or MetaCyc_GIWR_5331_MONOMER

626. MNXR62028_i, EC 2.3.1.9
   CoA + 2-methylacetoacetyl-CoA(4-) ⇌ acetyl-CoA(4-) + propanoyl-CoA  (intracellular)
   Genes: MetaCyc_GIWR_263_MONOMER or MetaCyc_GIWR_905_MONOMER or MetaCyc_GIWR_1988_MONOMER or MetaCyc_GIWR_2000_MONOMER or MetaCyc_GIWR_3087_MONOMER or MetaCyc_GIWR_4341_MONOMER or MetaCyc_GIWR_4717_MONOMER or MetaCyc_GIWR_4909_MONOMER or MetaCyc_GIWR_4934_MONOMER or MetaCyc_GIWR_4983_MONOMER or MetaCyc_GIWR_5111_MONOMER or MetaCyc_GIWR_5271_MONOMER or MetaCyc_GIWR_5308_MONOMER or MetaCyc_GIWR_5331_MONOMER

627. MNXR62625_i, EC 2.3.1.9
   CoA + β-ketovaleryl-CoA ⇌ acetyl-CoA(4-) + propanoyl-CoA  (intracellular)
   Genes: MetaCyc_GIWR_263_MONOMER or MetaCyc_GIWR_905_MONOMER or MetaCyc_GIWR_1988_MONOMER or MetaCyc_GIWR_2000_MONOMER or MetaCyc_GIWR_3087_MONOMER or MetaCyc_GIWR_4341_MONOMER or MetaCyc_GIWR_4717_MONOMER or MetaCyc_GIWR_4909_MONOMER or MetaCyc_GIWR_4934_MONOMER or MetaCyc_GIWR_4983_MONOMER or MetaCyc_GIWR_5111_MONOMER or MetaCyc_GIWR_5271_MONOMER or MetaCyc_GIWR_5308_MONOMER or MetaCyc_GIWR_5331_MONOMER

628. MNXR62080_i, EC 6.4.1.3
   H(+) + ADP + phosphate + (S)-methylmalonyl-CoA ⇌ ATP + bicarbonate + propanoyl-CoA  (intracellular)
   Genes: MetaCyc_GIWR_69_MONOMER or MetaCyc_GIWR_2031_MONOMER or MetaCyc_GIWR_3786_MONOMER or MetaCyc_GIWR_4124_MONOMER or MetaCyc_GIWR_4891_MONOMER

629. MNXR61852_i, EC 6.4.1.2
   H(+) + ADP + phosphate + malonyl-CoA ⇌ acetyl-CoA(4-) + ATP + bicarbonate  (intracellular)
   Genes: MetaCyc_GIWR_1789_MONOMER

630. MNXR20175_i, EC 6.3.4.14
   H(+) + a carboxylated-biotinylated [BCCP dimer] + ADP + phosphate ⇌ ATP + bicarbonate + a biotinylated [BCCP dimer]  (intracellular)

631. MNXR22361_i, EC 6.4.1.-
   H(+) + 3-oxo-24-(isopropanoyl)-cholest-4,24-dien-26-oyl-CoA + ADP + phosphate ⇌ 3-oxo-24-ethyl-cholest-4,24-dien-26-oyl-CoA + ATP + bicarbonate  (intracellular)

632. MNXR62687_i, EC 1.3.99.-
   3-oxo-24-ethyl-cholest-4,24-dien-26-oyl-CoA + AH2 ⇌ 3-oxo-24-ethyl-cholest-4-en-26-oyl-CoA + an oxidized electron acceptor  (intracellular)

633. MNXR22363_i, EC 6.2.1.-
   2 H(+) + 3-oxo-24-ethyl-cholest-4-en-26-oate + CoA + ATP ⇌ 3-oxo-24-ethyl-cholest-4-en-26-oyl-CoA + diphosphate(3-) + AMP  (intracellular)

634. MNXR62640_i, EC 2.5.1.3
   2 H(+) + 2-Methyl-4-amino-5-hydroxymethylpyrimidine diphosphate + 2-(2-carboxy-4-methylthiazol-5-yl)ethyl phosphate ⇌ diphosphate(3-) + CO(2) + thiamine(1+) monophosphate(2-)  (intracellular)
   Genes: MetaCyc_GIWR_712_MONOMER

635. MNXR61462_i, EC 1.2.2.4
   2 H(+) + 2 ferrocytochrome b-561 + CO(2) ⇌ 2 ferricytochrome b-561 + H2O + carbon monoxide  (intracellular)
   Genes: MetaCyc_GIWR_148_MONOMER or MetaCyc_GIWR_5233_MONOMER

636. MNXR57132_i, EC 1.2.7.4
   H(+) + CO(2) + reduced ferredoxin ⇌ oxidized ferredoxin + H2O + carbon monoxide  (intracellular)
   Genes: MetaCyc_GIWR_148_MONOMER or MetaCyc_GIWR_5233_MONOMER

637. MNXR62453_i, EC 4.1.1.-
   CoA + oxidized ferredoxin + 5-chloro-4-hydroxy-2-oxopentanoate ⇌ 4-chloro-3-hydroxybutyryl-CoA + CO(2) + reduced ferredoxin  (intracellular)

638. MNXR21671_i, EC 4.2.1.-
   4-chloro-3-hydroxybutyryl-CoA ⇌ 4-chloro-crotonyl-CoA + H2O  (intracellular)

639. MNXR11510_i, EC 6.3.4.6
   2 H(+) + urea-1-carboxylate + ADP + phosphate ⇌ urea + CO(2) + H2O + ATP  (intracellular)

640. 2-Oxoglutarate carboxy-lyase (MNXR4004_i), EC 4.1.1.71
   H(+) + 2-oxoglutarate ⇌ CO(2) + 4-oxobutanoate  (intracellular)
   Genes: MetaCyc_GIWR_980_MONOMER

641. MNXR64070_i, EC 2.3.1.179
   a cis,cis-delta11,23-3-oxo-C42:2-[acp] + CO(2) + holo-[acyl-carrier protein] ⇌ a cis,cis-delta9,21-C40:2-[acp] + a malonyl-[acp]  (intracellular)
   Genes: MetaCyc_GIWR_3785_MONOMER or MetaCyc_GIWR_4994_MONOMER

642. MNXR64067_i, EC 1.3.1.-
   H(+) + NADH(2-) + a trans-delta2-cis,cis-9,21-C40:3-[acp] ⇌ a cis,cis-delta9,21-C40:2-[acp] + NAD(+)  (intracellular)

643. MNXR22918_i, EC 1.8.1.4
   H(+) + NADH(2-) + an [apo BCAA dehydrogenase E2 protein] N6-lipoyl-L-lysine ⇌ an [apo BCAA dehydrogenase E2 protein] N6-dihydrolipoyl-L-lysine + NAD(+)  (intracellular)

644. MNXR22917_i, EC 1.8.1.4
   H(+) + NADH(2-) + a [2-oxoglutarate dehydrogenase E2 protein] N6-lipoyl-L-lysine ⇌ a [2-oxoglutarate dehydrogenase E2 protein] N6-dihydrolipoyl-L-lysine + NAD(+)  (intracellular)

645. MNXR62675_i, EC 1.2.1.-
   H(+) + NADH(2-) + propanoyl-CoA ⇌ CoA + NAD(+) + propanal  (intracellular)
   Genes: MetaCyc_GIWR_5284_MONOMER

646. MNXR62693_i, EC 1.2.1.-
   4 H(+) + NADH(2-) + 3-oxocholest-4-en-26-oate ⇌ 3-oxocholest-4-en-26-al + H2O + NAD(+)  (intracellular)

647. MNXR62694_i, EC 1.1.1.-
   H(+) + NADH(2-) + dioxygen + 3-oxocholest-4-en-26-ol ⇌ 3-oxocholest-4-en-26-al + 2 H2O + NAD(+)  (intracellular)

648. MNXR22364_i, EC 1.2.1.-
   2 H(+) + NADH(2-) + 3-oxo-24-ethyl-cholest-4-en-26-oate ⇌ 3-oxo-24-ethyl-26-al-cholest-4-ene + H2O + NAD(+)  (intracellular)

649. MNXR22365_i, EC 1.1.1.-
   H(+) + NADH(2-) + 3-oxo-24-ethyl-26-al-cholest-4-ene ⇌ 3-oxo-24-ethyl-26-hydroxy-cholest-4-ene + NAD(+)  (intracellular)

650. MNXR22366_i, EC 1.14.13.-
   H(+) + NADH(2-) + 3-oxo-24-ethyl-cholest-4-ene + dioxygen ⇌ 3-oxo-24-ethyl-26-hydroxy-cholest-4-ene + H2O + NAD(+)  (intracellular)

651. MNXR64014_i, EC 1.3.1.-
   H(+) + NADH(2-) + a trans-delta2-cis,cis-delta13,31-C50:3-[acp] ⇌ a cis,cis-delta13,31-C50:2-[acp] + NAD(+)  (intracellular)

652. MNXR64089_i, EC 1.3.1.-
   H(+) + NADH(2-) + a trans-delta2-cis,cis-delta11,29-C48:3-[acp] ⇌ a cis,cis-delta11,29-C48:2-[acp] + NAD(+)  (intracellular)

653. MNXR64010_i, EC 2.3.1.179
   a cis,cis-delta11,29-C48:2-[acp] + a malonyl-[acp] ⇌ a cis,cis-delta13,31-3-oxo-C50:2-[acp] + CO(2) + holo-[acyl-carrier protein]  (intracellular)
   Genes: MetaCyc_GIWR_3785_MONOMER or MetaCyc_GIWR_4994_MONOMER

654. MNXR64011_i, EC 1.1.1.100
   H(+) + a cis,cis-delta13,31-3-oxo-C50:2-[acp] + NADPH ⇌ a cis,cis-delta13,31-3-hydroxy C50:2-[acp] + NADP(+)  (intracellular)
   Genes: MetaCyc_GIWR_2770_MONOMER or MetaCyc_GIWR_262_MONOMER or MetaCyc_GIWR_1987_MONOMER or MetaCyc_GIWR_5254_MONOMER

655. MNXR24416_i
   a cis,cis-delta13,31-3-hydroxy C50:2-[acp] ⇌ a trans-delta2-cis,cis-delta13,31-C50:3-[acp] + H2O  (intracellular)

656. MNXR20971_i, EC 1.3.1.10
   H(+) + a trans-Δ3-cis-Δ9-hexadecenoyl-[acp] + NADPH ⇌ NADP(+) + a palmitoleoyl-[acp]  (intracellular)
   Genes: MetaCyc_GIWR_2771_MONOMER

657. MNXR36778_i, EC 2.3.1.179
   a 3-oxo-cis-vaccenoyl-[acp] + CO(2) + holo-[acyl-carrier protein] ⇌ a palmitoleoyl-[acp] + a malonyl-[acp]  (intracellular)
   Genes: MetaCyc_GIWR_3785_MONOMER or MetaCyc_GIWR_4994_MONOMER

658. MNXR37888_i, EC 3.1.2.14
   H2O + a palmitoleoyl-[acp] ⇌ H(+) + holo-[acyl-carrier protein] + palmitoleate  (intracellular)

659. MNXR36854_i, EC 3.1.2.14
   H2O + an oleoyl-[acp] ⇌ oleate + holo-[acyl-carrier protein]  (intracellular)

660. MNXR38007_i, EC 2.3.1.51
   1-palmitoyl-sn-glycerol 3-phosphate + a palmitoyl-[acp] ⇌ dipalmitoyl phosphatidate + holo-[acyl-carrier protein]  (intracellular)
   Genes: MetaCyc_GIWR_4107_MONOMER

661. MNXR64081_i, EC 2.3.1.179
   a cis,cis-delta3,21-C40:2-[acp] + a malonyl-[acp] ⇌ a cis,cis-delta5,23-3-oxo-C42:2-[acp] + CO(2) + holo-[acyl-carrier protein]  (intracellular)
   Genes: MetaCyc_GIWR_3785_MONOMER or MetaCyc_GIWR_4994_MONOMER

662. MNXR64024_i, EC 1.1.1.100
   H(+) + a cis,cis-delta5,23-3-oxo-C42:2-[acp] + NADPH ⇌ a cis,cis-delta5,23-3-hydroxyC42:2-[acp] + NADP(+)  (intracellular)
   Genes: MetaCyc_GIWR_2770_MONOMER or MetaCyc_GIWR_262_MONOMER or MetaCyc_GIWR_1987_MONOMER or MetaCyc_GIWR_5254_MONOMER

663. MNXR24461_i
   a cis,cis-delta5,23-3-hydroxyC42:2-[acp] ⇌ a trans-delta2-cis,cis-delta5,23-C42:3-[acp] + H2O  (intracellular)

664. MNXR64036_i, EC 1.3.1.-
   H(+) + NADH(2-) + a trans-delta2-cis,cis-delta5,23-C42:3-[acp] ⇌ a cis,cis-delta5,23-C42:2-[acp] + NAD(+)  (intracellular)

665. MNXR64048_i, EC 2.3.1.179
   a cis,cis-delta5,23-C42:2-[acp] + a malonyl-[acp] ⇌ a cis,cis-delta7,25-3-oxo-C44:2-[acp] + CO(2) + holo-[acyl-carrier protein]  (intracellular)
   Genes: MetaCyc_GIWR_3785_MONOMER or MetaCyc_GIWR_4994_MONOMER

666. MNXR64056_i, EC 1.1.1.100
   H(+) + a cis,cis-delta7,25-3-oxo-C44:2-[acp] + NADPH ⇌ a cis,cis-delta7,25-3-hydroxyC44:2-[acp] + NADP(+)  (intracellular)
   Genes: MetaCyc_GIWR_2770_MONOMER or MetaCyc_GIWR_262_MONOMER or MetaCyc_GIWR_1987_MONOMER or MetaCyc_GIWR_5254_MONOMER

667. MNXR24526_i
   a cis,cis-delta7,25-3-hydroxyC44:2-[acp] ⇌ a trans-delta2-cis,cis-delta7,25-C44:3-[acp] + H2O  (intracellular)

668. MNXR64063_i, EC 1.3.1.-
   H(+) + NADH(2-) + a trans-delta2-cis,cis-delta7,25-C44:3-[acp] ⇌ a cis,cis-delta7,25-C44:2-[acp] + NAD(+)  (intracellular)

669. MNXR64069_i, EC 2.3.1.179
   a cis,cis-delta7,25-C44:2-[acp] + a malonyl-[acp] ⇌ a cis,cis-delta9,27-3-oxo-C46:2-[acp] + CO(2) + holo-[acyl-carrier protein]  (intracellular)
   Genes: MetaCyc_GIWR_3785_MONOMER or MetaCyc_GIWR_4994_MONOMER

670. MNXR64073_i, EC 1.1.1.100
   H(+) + a cis,cis-delta9,27-3-oxo-C46:2-[acp] + NADPH ⇌ a cis,cis-delta9,27-3-hydroxyC46:2-[acp] + NADP(+)  (intracellular)
   Genes: MetaCyc_GIWR_2770_MONOMER or MetaCyc_GIWR_262_MONOMER or MetaCyc_GIWR_1987_MONOMER or MetaCyc_GIWR_5254_MONOMER

671. MNXR24559_i
   a cis,cis-delta9,27-3-hydroxyC46:2-[acp] ⇌ a trans-delta2-cis,cis-delta9,27-C46:3-[acp] + H2O  (intracellular)

672. MNXR64078_i, EC 1.3.1.-
   H(+) + NADH(2-) + a trans-delta2-cis,cis-delta9,27-C46:3-[acp] ⇌ a cis,cis-delta9,27-C46:2-[acp] + NAD(+)  (intracellular)

673. MNXR64082_i, EC 2.3.1.179
   a cis,cis-delta11,29-3-oxo-C48:2-[acp] + CO(2) + holo-[acyl-carrier protein] ⇌ a cis,cis-delta9,27-C46:2-[acp] + a malonyl-[acp]  (intracellular)
   Genes: MetaCyc_GIWR_3785_MONOMER or MetaCyc_GIWR_4994_MONOMER

674. MNXR64030_i, EC 2.3.1.179
   a cis,cis-delta3,15-C34:2-[acp] + a malonyl-[acp] ⇌ a cis,cis-delta5,17-3-oxo-C36:2-[acp] + CO(2) + holo-[acyl-carrier protein]  (intracellular)
   Genes: MetaCyc_GIWR_3785_MONOMER or MetaCyc_GIWR_4994_MONOMER

675. MNXR64058_i, EC 1.1.1.100
   H(+) + a cis,cis-delta5,17-3-oxo-C36:2-[acp] + NADPH ⇌ a cis,cis-delta5,17-3-hydroxyC36:2[acp] + NADP(+)  (intracellular)
   Genes: MetaCyc_GIWR_2770_MONOMER or MetaCyc_GIWR_262_MONOMER or MetaCyc_GIWR_1987_MONOMER or MetaCyc_GIWR_5254_MONOMER

676. MNXR24532_i
   a cis,cis-delta5,17-3-hydroxyC36:2[acp] ⇌ a trans-delta2-cis,cis-5,17-C36:3-[acp] + H2O  (intracellular)

677. MNXR64027_i, EC 1.3.1.-
   H(+) + NADH(2-) + a trans-delta2-cis,cis-5,17-C36:3-[acp] ⇌ a cis,cis-delta5,17-C36:2-[acp] + NAD(+)  (intracellular)

678. MNXR64088_i, EC 2.3.1.179
   a cis,cis-delta5,17-C36:2-[acp] + a malonyl-[acp] ⇌ a cis,cis-delta7,19-3-oxo-C38:2-[acp] + CO(2) + holo-[acyl-carrier protein]  (intracellular)
   Genes: MetaCyc_GIWR_3785_MONOMER or MetaCyc_GIWR_4994_MONOMER

679. MNXR64040_i, EC 1.1.1.100
   H(+) + a cis,cis-delta7,19-3-oxo-C38:2-[acp] + NADPH ⇌ a cis,cis-delta7,19-3-hydroxyC38:2-[acp] + NADP(+)  (intracellular)
   Genes: MetaCyc_GIWR_2770_MONOMER or MetaCyc_GIWR_262_MONOMER or MetaCyc_GIWR_1987_MONOMER or MetaCyc_GIWR_5254_MONOMER

680. MNXR24491_i
   a cis,cis-delta7,19-3-hydroxyC38:2-[acp] ⇌ a trans-delta2-cis-cis-delta7-19-C38:3-[acp] + H2O  (intracellular)

681. MNXR64050_i, EC 1.3.1.-
   H(+) + NADH(2-) + a trans-delta2-cis-cis-delta7-19-C38:3-[acp] ⇌ a cis,cis-delta7,19-C38:2-[acp] + NAD(+)  (intracellular)

682. MNXR64023_i, EC 2.3.1.179
   a cis,cis-delta7,19-C38:2-[acp] + a malonyl-[acp] ⇌ a cis,cis-delta9,21-3-oxo-C40:2-[acp] + CO(2) + holo-[acyl-carrier protein]  (intracellular)
   Genes: MetaCyc_GIWR_3785_MONOMER or MetaCyc_GIWR_4994_MONOMER

683. MNXR64037_i, EC 1.1.1.100
   H(+) + a cis,cis-delta9,21-3-oxo-C40:2-[acp] + NADPH ⇌ a cis,cis-delta9,21-3-hydroxyC40:2-[acp] + NADP(+)  (intracellular)
   Genes: MetaCyc_GIWR_2770_MONOMER or MetaCyc_GIWR_262_MONOMER or MetaCyc_GIWR_1987_MONOMER or MetaCyc_GIWR_5254_MONOMER

684. MNXR24492_i
   a cis,cis-delta9,21-3-hydroxyC40:2-[acp] ⇌ a trans-delta2-cis,cis-9,21-C40:3-[acp] + H2O  (intracellular)

685. MNXR24381_i, EC 1.3.1.-
   a (1'-hydroxy-3',5'-dioxo-2'-(3''-oxobutanoyl)cyclohexyl)-3,5-dioxohexanethioate-[PKS-acp] + NADPH ⇌ a (1',5'-dihydroxy-3'-oxo-2'-(3''-oxobutanoyl)cyclohexyl)-3,5-dioxohexanethioate-[PKS-acp] + NADP(+)  (intracellular)
   Genes: MetaCyc_GIWR_2573_MONOMER or MetaCyc_GIWR_5514_MONOMER

686. MNXR62989_i, EC 1.1.1.100
   H(+) + NADPH + 3-oxo-docosapentaenoyl-CoA ⇌ NADP(+) + 3-hydroxy-docosapentaenoyl-CoA  (intracellular)
   Genes: MetaCyc_GIWR_2770_MONOMER or MetaCyc_GIWR_262_MONOMER or MetaCyc_GIWR_1987_MONOMER or MetaCyc_GIWR_5254_MONOMER

687. MNXR21506_i, EC 1.1.1.100
   H(+) + a 3-oxo-glutaryl-[acp] methyl ester + NADPH ⇌ a 3R-hydroxyglutaryl-[acp] methyl ester + NADP(+)  (intracellular)
   Genes: MetaCyc_GIWR_262_MONOMER or MetaCyc_GIWR_1987_MONOMER or MetaCyc_GIWR_5254_MONOMER

688. MNXR21507_i, EC 4.2.1.59
   a 3R-hydroxyglutaryl-[acp] methyl ester ⇌ an enoylglutaryl-[acp] methyl ester + H2O  (intracellular)

689. MNXR23888_i, EC 1.1.1.100
   H(+) + a 3-oxo-petroslinoyl-[acp] + NADPH ⇌ a (R)-3-hydroxypetroselinoyl-[acp] + NADP(+)  (intracellular)
   Genes: MetaCyc_GIWR_2770_MONOMER

690. MNXR23889_i, EC 4.2.1.-
   a petrosel-2-enoyl-[acp] + H2O ⇌ a (R)-3-hydroxypetroselinoyl-[acp]  (intracellular)

691. MNXR64065_i, EC 1.1.1.100
   H(+) + a cis,cis-delta15,27-3-oxo-C46:2-[acp] + NADPH ⇌ a cis,cis-delta15,27-3-hydroxyC46:2-[acp] + NADP(+)  (intracellular)
   Genes: MetaCyc_GIWR_2770_MONOMER or MetaCyc_GIWR_262_MONOMER or MetaCyc_GIWR_1987_MONOMER or MetaCyc_GIWR_5254_MONOMER

692. MNXR24548_i
   a cis,cis-delta15,27-3-hydroxyC46:2-[acp] ⇌ a trans-delta2-cis,cis-delta15,27-C46:3-[acp] + H2O  (intracellular)

693. MNXR64072_i, EC 1.3.1.-
   H(+) + NADH(2-) + a trans-delta2-cis,cis-delta15,27-C46:3-[acp] ⇌ a cis,cis-delta15,27-C46:2-[acp] + NAD(+)  (intracellular)

694. MNXR64076_i, EC 2.3.1.179
   a cis,cis-delta15,27-C46:2-[acp] + a malonyl-[acp] ⇌ a cis,cis-delta17,29-3-oxo-C48:2-[acp] + CO(2) + holo-[acyl-carrier protein]  (intracellular)
   Genes: MetaCyc_GIWR_3785_MONOMER or MetaCyc_GIWR_4994_MONOMER

695. MNXR64079_i, EC 1.1.1.100
   H(+) + a cis,cis-delta17,29-3-oxo-C48:2-[acp] + NADPH ⇌ a cis,cis-delta17,29-3-hydroxyC48:2-[acp] + NADP(+)  (intracellular)
   Genes: MetaCyc_GIWR_2770_MONOMER or MetaCyc_GIWR_262_MONOMER or MetaCyc_GIWR_1987_MONOMER or MetaCyc_GIWR_5254_MONOMER

696. MNXR24568_i
   a cis,cis-delta17,29-3-hydroxyC48:2-[acp] ⇌ a trans-delta2-cis,cis-delta17,29-C48:3-[acp] + H2O  (intracellular)

697. MNXR64083_i, EC 1.3.1.-
   H(+) + NADH(2-) + a trans-delta2-cis,cis-delta17,29-C48:3-[acp] ⇌ a cis,cis-delta17,29-C48:2-[acp] + NAD(+)  (intracellular)

698. MNXR64087_i, EC 2.3.1.179
   a cis,cis-delta17,29-C48:2-[acp] + a malonyl-[acp] ⇌ a cis,cis-delta19,31-3-oxo-C50:2-[acp] + CO(2) + holo-[acyl-carrier protein]  (intracellular)
   Genes: MetaCyc_GIWR_3785_MONOMER or MetaCyc_GIWR_4994_MONOMER

699. MNXR64091_i, EC 1.1.1.100
   H(+) + a cis,cis-delta19,31-3-oxo-C50:2-[acp] + NADPH ⇌ a cis,cis-delta19,31-3-hydroxyC50:2-[acp] + NADP(+)  (intracellular)
   Genes: MetaCyc_GIWR_2770_MONOMER or MetaCyc_GIWR_262_MONOMER or MetaCyc_GIWR_1987_MONOMER or MetaCyc_GIWR_5254_MONOMER

700. MNXR24411_i
   a cis,cis-delta19,31-3-hydroxyC50:2-[acp] ⇌ a trans-delta2-cis,cis-delta19,31-C50:3-[acp] + H2O  (intracellular)

701. MNXR64013_i, EC 1.3.1.-
   H(+) + NADH(2-) + a trans-delta2-cis,cis-delta19,31-C50:3-[acp] ⇌ a cis,cis-delta19,31-C50:2-[acp] + NAD(+)  (intracellular)

702. MNXR24530_i, EC 2.1.1.-
   a C52-α-meroacyl-[acp] ⇌ a cis,cis-delta19,31-C50:2-[acp]  (intracellular)

703. MNXR21665_i
   H(+) + NADH(2-) + 5-chloro-5-deoxy-D-ribono-γ-lactone ⇌ 5-chloro-5-deoxy-D-ribose + NAD(+)  (intracellular)

704. MNXR21668_i, EC 3.1.3.-
   5-chloro-5-deoxy-D-ribose + phosphate ⇌ 5-chloro-5-deoxyribose 1-phosphate + H2O  (intracellular)

705. MNXR21667_i, EC 2.4.2.1
   5'-chloro-5'-deoxyadenosine + phosphate ⇌ 5-chloro-5-deoxyribose 1-phosphate + adenine  (intracellular)
   Genes: MetaCyc_GIWR_1619_MONOMER

706. MNXR21687_i, EC 2.4.2.1
   5'-deoxy-5'-fluoroadenosine + phosphate ⇌ 5-fluoro-5-deoxy-D-ribose-1-phosphate + adenine  (intracellular)
   Genes: MetaCyc_GIWR_1619_MONOMER

707. MNXR21688_i, EC 5.3.1.-
   5-fluoro-5-deoxy-D-ribose-1-phosphate ⇌ 5-fluoro-5-deoxy-d-ribulose-1-phosphate  (intracellular)

708. MNXR21689_i
   fluoroacetaldehyde + glycerone phosphate ⇌ 5-fluoro-5-deoxy-d-ribulose-1-phosphate  (intracellular)

709. MNXR64049_i, EC 1.3.1.-
   H(+) + NADH(2-) + a trans-delta2-cis,cis-delta13,25-C44:3-[acp] ⇌ a cis,cis-delta13,25-C44:2-[acp] + NAD(+)  (intracellular)

710. MNXR64060_i, EC 2.3.1.179
   a cis,cis-delta13,25-C44:2-[acp] + a malonyl-[acp] ⇌ a cis,cis-delta15,27-3-oxo-C46:2-[acp] + CO(2) + holo-[acyl-carrier protein]  (intracellular)
   Genes: MetaCyc_GIWR_3785_MONOMER or MetaCyc_GIWR_4994_MONOMER

711. MNXR64046_i, EC 2.3.1.179
   a cis,cis-delta11,23-C42:2-[acp] + a malonyl-[acp] ⇌ a cis,cis-delta13,25-3-oxo-C44:2-[acp] + CO(2) + holo-[acyl-carrier protein]  (intracellular)
   Genes: MetaCyc_GIWR_3785_MONOMER or MetaCyc_GIWR_4994_MONOMER

712. MNXR64031_i, EC 1.1.1.100
   H(+) + a cis,cis-delta13,25-3-oxo-C44:2-[acp] + NADPH ⇌ a cis,cis-delta13,25-3-hydroxyC44:2-[acp] + NADP(+)  (intracellular)
   Genes: MetaCyc_GIWR_2770_MONOMER or MetaCyc_GIWR_262_MONOMER or MetaCyc_GIWR_1987_MONOMER or MetaCyc_GIWR_5254_MONOMER

713. MNXR24484_i
   a cis,cis-delta13,25-3-hydroxyC44:2-[acp] ⇌ a trans-delta2-cis,cis-delta13,25-C44:3-[acp] + H2O  (intracellular)

714. MNXR24130_i, EC 1.1.1.100
   H(+) + a 3-oxo-cis-Δ5-dodecenoyl-[acp] + NADPH ⇌ a 3R-hydroxy cis Δ5-dodecenoyl-[acp] + NADP(+)  (intracellular)
   Genes: MetaCyc_GIWR_2770_MONOMER or MetaCyc_GIWR_262_MONOMER or MetaCyc_GIWR_1987_MONOMER or MetaCyc_GIWR_5254_MONOMER

715. MNXR24131_i, EC 4.2.1.59
   a trans-Δ3-cis-Δ5-dodecenoyl-[acp] + H2O ⇌ a 3R-hydroxy cis Δ5-dodecenoyl-[acp]  (intracellular)

716. MNXR24442_i, EC 1.1.1.100
   NADPH + a 3-oxo-behenoyl-[acp] ⇌ NADP(+) + a (R)-3-hydroxybehenoyl-[acp]  (intracellular)
   Genes: MetaCyc_GIWR_2770_MONOMER or MetaCyc_GIWR_262_MONOMER or MetaCyc_GIWR_1987_MONOMER or MetaCyc_GIWR_5254_MONOMER

717. MNXR24505_i, EC 4.2.1.-
   H2O + a trans-docos-2-enoyl-[acp] ⇌ a (R)-3-hydroxybehenoyl-[acp]  (intracellular)

718. MNXR64075_i, EC 1.1.1.100
   H(+) + a cis,cis-delta11,23-3-oxo-C42:2-[acp] + NADPH ⇌ a cis,cis-delta11,23-3-hydroxyC42:2-[acp] + NADP(+)  (intracellular)
   Genes: MetaCyc_GIWR_2770_MONOMER or MetaCyc_GIWR_262_MONOMER or MetaCyc_GIWR_1987_MONOMER or MetaCyc_GIWR_5254_MONOMER

719. MNXR24426_i
   a cis,cis-delta11,23-3-hydroxyC42:2-[acp] ⇌ a trans-delta2-cis,cis-delta11,23-C42:3-[acp] + H2O  (intracellular)

720. MNXR64028_i, EC 1.3.1.-
   H(+) + NADH(2-) + a trans-delta2-cis,cis-delta11,23-C42:3-[acp] ⇌ a cis,cis-delta11,23-C42:2-[acp] + NAD(+)  (intracellular)

721. MNXR62733_i, EC 1.1.1.100
   H(+) + NADPH + 3-oxo-eicosatrienoyl-CoA ⇌ NADP(+) + 3-hydroxy-eicosatrienoyl-CoA  (intracellular)
   Genes: MetaCyc_GIWR_2770_MONOMER or MetaCyc_GIWR_262_MONOMER or MetaCyc_GIWR_1987_MONOMER or MetaCyc_GIWR_5254_MONOMER

722. MNXR20969_i, EC 1.1.1.100
   H(+) + a 3-oxo-cis-Δ9-hexadecenoyl-[acp] + NADPH ⇌ a 3R-hydroxy cis Δ9-hexadecenoyl-[acp] + NADP(+)  (intracellular)
   Genes: MetaCyc_GIWR_2770_MONOMER

723. MNXR20970_i, EC 4.2.1.59
   a 3R-hydroxy cis Δ9-hexadecenoyl-[acp] ⇌ a trans-Δ3-cis-Δ9-hexadecenoyl-[acp] + H2O  (intracellular)

724. MNXR21510_i, EC 1.1.1.100
   H(+) + a 3-oxo-pimelyl-[acp] methyl ester + NADPH ⇌ a 3R-hydroxypimelyl-[acp] methyl ester + NADP(+)  (intracellular)
   Genes: MetaCyc_GIWR_2770_MONOMER

725. MNXR21511_i, EC 4.2.1.59
   a 3R-hydroxypimelyl-[acp] methyl ester ⇌ an enoylpimelyl-[acp] methyl ester + H2O  (intracellular)

726. MNXR64085_i, EC 1.1.1.100
   H(+) + a cis,cis-delta11,29-3-oxo-C48:2-[acp] + NADPH ⇌ a cis,cis-delta11,29-3-hydroxy C48:2-[acp] + NADP(+)  (intracellular)
   Genes: MetaCyc_GIWR_2770_MONOMER or MetaCyc_GIWR_262_MONOMER or MetaCyc_GIWR_1987_MONOMER or MetaCyc_GIWR_5254_MONOMER

727. MNXR24584_i
   a cis,cis-delta11,29-3-hydroxy C48:2-[acp] ⇌ a trans-delta2-cis,cis-delta11,29-C48:3-[acp] + H2O  (intracellular)

728. MNXR63284_i, EC 1.1.1.36
   H(+) + NADPH + acetoacetyl-CoA ⇌ (R)-3-hydroxybutanoyl-CoA(4-) + NADP(+)  (intracellular)
   Genes: MetaCyc_GIWR_1987_MONOMER

729. MNXR20965_i, EC 1.1.1.100
   H(+) + a 3-oxo-cis-Δ7-tetradecenoyl-[acp] + NADPH ⇌ a 3R-hydroxy cis Δ7-tetradecenoyl-[acp] + NADP(+)  (intracellular)
   Genes: MetaCyc_GIWR_2770_MONOMER or MetaCyc_GIWR_262_MONOMER or MetaCyc_GIWR_1987_MONOMER or MetaCyc_GIWR_5254_MONOMER

730. MNXR20966_i, EC 4.2.1.59
   a 3R-hydroxy cis Δ7-tetradecenoyl-[acp] ⇌ a trans-Δ3-cis-Δ7-tetradecenoyl-[acp] + H2O  (intracellular)

731. MNXR23892_i, EC 1.1.1.100
   H(+) + a 3-oxo-cis-vaccenoyl-[acp] + NADPH ⇌ a (R)-3-hydroxy-cis-vaccenoyl-[acp] + NADP(+)  (intracellular)
   Genes: MetaCyc_GIWR_2770_MONOMER

732. MNXR23893_i, EC 4.2.1.59
   a (R)-3-hydroxy-cis-vaccenoyl-[acp] ⇌ a cis-vaccen-2-enoyl-[acp] + H2O  (intracellular)

733. MNXR64021_i, EC 1.1.1.100
   H(+) + a cis-delta11-3-oxo-C30:1-[acp] + NADPH ⇌ a cis-delta11-3-hydroxyC30:1-[acp] + NADP(+)  (intracellular)
   Genes: MetaCyc_GIWR_2770_MONOMER

734. MNXR24455_i
   a cis-delta11-3-hydroxyC30:1-[acp] ⇌ a trans-delta2-cis-delta11-C30:2-[acp] + H2O  (intracellular)

735. MNXR22342_i, EC 1.1.1.145
   H(+) + NADPH + 3-[(3aS,4S,7aS)-7a-methyl-1,5-dioxo-octahydro-1H-inden-4-yl]propanoyl-CoA ⇌ 5-hydroxy-3-[(3aS,4S,5R,7aS)-7a-methyl-1,5-dioxo-octahydro-1H-inden-4-yl]propanoyl-CoA + NADP(+)  (intracellular)
   Genes: MetaCyc_GIWR_4675_MONOMER

736. MNXR62680_i, EC 1.3.99.-
   AH2 + (2E)-3-[(3aS,4S,5R,7aS)-5-hydroxy-7a-methyl-1-oxo-octahydro-1H-inden-4-yl]prop-2-enoyl-CoA ⇌ 5-hydroxy-3-[(3aS,4S,5R,7aS)-7a-methyl-1,5-dioxo-octahydro-1H-inden-4-yl]propanoyl-CoA + an oxidized electron acceptor  (intracellular)
   Genes: MetaCyc_GIWR_5334_MONOMER

737. MNXR62089_i, EC 1.1.99.-
   octan-1-ol + an oxidized electron acceptor ⇌ AH2 + octanal  (intracellular)
   Genes: MetaCyc_GIWR_2957_MONOMER

738. D-amino-acid:(acceptor) oxidoreductase (deaminating) (MNXR60369_i), EC 1.4.99.1
   H2O + a D-amino acid + an oxidized electron acceptor ⇌ H(+) + NH4(+) + AH2 + a 2-oxocarboxylate  (intracellular)
   Genes: MetaCyc_GIWR_4821_MONOMER

739. MNXR63289_i
   H(+) + 2-acetyllactate + an oxidized electron acceptor ⇌ CO(2) + butane-2,3-dione + AH2  (intracellular)

740. MNXR62255_i
   2 H(+) + ascorbate + an oxidized electron acceptor ⇌ AH2 + Ascorbate radical  (intracellular)

741. MNXR62678_i, EC 1.3.99.-
   3-oxo-23,24-bisnorchol-4-en-22-oyl-CoA + an oxidized electron acceptor ⇌ 3-oxo-23,24-bisnorchol-4,17(20)-dien-22-oyl-CoA + AH2  (intracellular)
   Genes: MetaCyc_GIWR_5306_MONOMER

742. MNXR22339_i, EC 4.2.1.-
   3-oxo-23,24-bisnorchol-4,17(20)-dien-22-oyl-CoA + H2O ⇌ 3-oxo-23,24-bisnorchol-4-en-17-ol-22-oyl-CoA  (intracellular)
   Genes: MetaCyc_GIWR_5304_MONOMER

743. MNXR62679_i, EC 2.3.1.-
   androstenedione + propanoyl-CoA ⇌ 3-oxo-23,24-bisnorchol-4-en-17-ol-22-oyl-CoA  (intracellular)
   Genes: MetaCyc_GIWR_5302_MONOMER

744. MNXR62673_i, EC 1.3.99.-
   3-oxochol-4-en-24-oyl-CoA + an oxidized electron acceptor ⇌ 3-oxochol-4,22-dien-24-oyl-CoA + AH2  (intracellular)

745. MNXR62671_i, EC 1.3.99.-
   AH2 + 3-oxocholest-4,24-dien-26-oyl-CoA ⇌ 3-oxocholest-4-en-26-oyl-CoA + an oxidized electron acceptor  (intracellular)

746. MNXR62670_i, EC 6.2.1.3
   2 H(+) + 3-oxocholest-4-en-26-oate + CoA + ATP ⇌ diphosphate(3-) + AMP + 3-oxocholest-4-en-26-oyl-CoA  (intracellular)
   Genes: MetaCyc_GIWR_5264_MONOMER

747. MNXR22341_i, EC 6.2.1.3
   diphosphate(3-) + AMP + 3-[(3aS,4S,7aS)-7a-methyl-1,5-dioxo-octahydro-1H-inden-4-yl]propanoyl-CoA ⇌ CoA + ATP + 9,17-dioxo-1,2,3,4,10,19-hexanorandrostan-5-oate  (intracellular)
   Genes: MetaCyc_GIWR_5316_MONOMER

748. geranylgeranyl-diphosphate:geranylgeranyl-diphosphate geranylgeranyltransferase (MNXR60567_i), EC 2.5.1.-, 2.5.1.99
   2 Geranylgeranyl diphosphate ⇌ 2 diphosphate(3-) + all-trans-phytoene  (intracellular)
   Genes: MetaCyc_GIWR_1588_MONOMER

749. MNXR62927_i, EC 2.5.1.32
   2 trans,trans,cis-Geranylgeranyl diphosphate ⇌ 2 diphosphate(3-) + 15-cis-phytoene  (intracellular)
   Genes: MetaCyc_GIWR_1588_MONOMER

750. squalene synthase (MNXR55919_i), EC 2.5.1.21
   H(+) + 2 Farnesyl diphosphate + NADPH ⇌ 2 diphosphate(3-) + squalene + NADP(+)  (intracellular)
   Genes: MetaCyc_GIWR_1588_MONOMER

751. MNXR37828_i, EC 1.14.13.-
   3 H(+) + NADP(+) + divinyl protochlorophyllide a ⇌ NADPH + 131-oxo-magnesium-protoporphyrin IX 13-monomethyl ester  (intracellular)

752. MNXR37827_i, EC 1.14.13.-
   3 H(+) + NADP(+) + 131-oxo-magnesium-protoporphyrin IX 13-monomethyl ester ⇌ NADPH + 131-hydroxy-magnesium-protoporphyrin IX 13-monomethyl ester  (intracellular)

753. MNXR52397_i, EC 1.14.13.-
   H2O + NADPH + magnesium-protoporphyrin IX 13-monomethyl ester ⇌ 3 H(+) + NADP(+) + 131-hydroxy-magnesium-protoporphyrin IX 13-monomethyl ester  (intracellular)

754. 5,6,7,8-tetrahydropteridine:NADP+ oxidoreductase (MNXR7654_i), EC 1.5.1.34
   H(+) + 6,7-dihydropteridine + NADPH ⇌ 5,6,7,8-tetrahydropteridine + NADP(+)  (intracellular)
   Genes: MetaCyc_GIWR_1550_MONOMER

755. Hg:NADP+ oxidoreductase (MNXR7463_i), EC 1.16.1.1
   H(+) + mercury(0) + NADP(+) ⇌ Hg(2+) + NADPH  (intracellular)
   Genes: MetaCyc_GIWR_3493_MONOMER

756. MNXR9994_i, EC 1.1.1.201
   H(+) + 3alpha,12alpha-dihydroxy-7-oxo-5beta-cholanate + NADPH ⇌ 7-epicholate + NADP(+)  (intracellular)

757. 12beta-hydroxysteroid:NADP+ 12-oxidoreductase (MNXR6898_i), EC 1.1.1.238
   H(+) + 3alpha,7alpha-dihydroxy-12-oxo-5beta-cholanate + NADPH ⇌ 3alpha,7alpha,12beta-trihydroxy-5beta-cholanate + NADP(+)  (intracellular)

758. RXN-14050
   1-pyrroline-3-hydroxy-5-carboxylate + NADP(+) + 2 H2O ⇌ NADPH + H(+) + 4-hydroxy-L-glutamate: C5H8NO5  (intracellular)
   Genes: MetaCyc_GIWR_4566_MONOMER

759. MNXR20821_i, EC 2.3.1.-
   a 3-oxo-cerotoyl-[acp] + NADPH ⇌ a (R)-3-hydroxycerotoyl-[acp] + NADP(+)  (intracellular)

760. MNXR20822_i, EC 2.3.1.-
   a (R)-3-hydroxycerotoyl-[acp] ⇌ a trans-hexacos-2-enoyl-[acp] + H2O  (intracellular)

761. 2-dehydro-D-gluconate:NADP+ 2-oxidoreductase (MNXR1609_i), EC 1.1.1.274
   H(+) + NADPH + 2,5-didehydro-D-gluconate ⇌ NADP(+) + 2-dehydro-D-gluconate  (intracellular)
   Genes: MetaCyc_GIWR_1778_MONOMER or MetaCyc_GIWR_2175_MONOMER